One subsystem of AGORA2 Escherichia coli DEC1D, a genome-scale metabolic model of Escherichia coli DEC1D, version 2.01: 3 reactions and 2 genes.

- 6,7-dihydrobiopterin + H+ + NADH => NAD+ + 5,6,7,8-tetrahydrobiopterin in the cytosol. 6, 7-Dihydropteridine Reductase (EC 1.5.1.34), encoded by BC41_RS18990.
- GTP + H2O => 7,8-dihydroneopterin 3-triphosphate(4-) + Formate + H+ in the cytosol. GTP Cyclohydrolase I (EC 3.5.4.16), encoded by 868136.3.3065_1.peg.
- 6,7-dihydrobiopterin + H+ + NADPH => NADP+ + 5,6,7,8-tetrahydrobiopterin in the cytosol. NADPH:6, 7-Dihydropteridine Oxidoreductase Ec:1.5.1.34, encoded by BC41_RS18990.

Subsystem: Tetrahydrobiopterin metabolism